One subsystem of AGORA2 Helicobacter pylori R046Wa, a genome-scale metabolic model of Helicobacter pylori R046Wa, version 2.01: 8 reactions and 5 genes.
Reactions are grouped by the subsystem they have in other AGORA2 strains.

- Acetyl-CoA + Butanoyl-CoA ⇌ 3-Oxohexanoyl-CoA + CoA in the cytoplasm. acetyl-CoA C-acyltransferase (butanoyl-CoA) (r) (EC 2.3.1.16), encoded by OUO_RS05530 or WP_001006919.1 or OUO_RS05530.
- Acetyl-CoA + Hexanoyl-CoA (n-C6:0CoA) ⇌ 3-Oxooctanoyl-CoA + CoA in the cytoplasm. acetyl-CoA C-acyltransferase (hexanoyl-CoA) (r) (EC 2.3.1.16), encoded by OUO_RS05530.
- Acetyl-CoA + Octanoyl-CoA (n-C8:0CoA) ⇌ 3-Oxodecanoyl-CoA + CoA in the cytoplasm. acetyl-CoA C-acyltransferase (octanoyl-CoA) (r) (EC 2.3.1.16), encoded by OUO_RS05530.
- Acetyl-CoA + Decanoyl-CoA (n-C10:0CoA) ⇌ 3-Oxododecanoyl-CoA + CoA in the cytoplasm. acetyl-CoA C-acyltransferase (decanoyl-CoA) (r) (EC 2.3.1.16), encoded by OUO_RS05530.
- Acetyl-CoA + Dodecanoyl-CoA (n-C12:0CoA) ⇌ 3-Oxotetradecanoyl-CoA + CoA in the cytoplasm. acetyl-CoA C-acyltransferase (dodecanoyl-CoA) (r) (EC 2.3.1.16), encoded by OUO_RS05530.
- Acetyl-CoA + Tetradecanoyl-CoA (n-C14:0CoA) ⇌ 3-oxopalmitoyl-CoA(4-) + CoA in the cytoplasm. acetyl-CoA C-acyltransferase (tetradecanoyl-CoA) (r) (EC 2.3.1.16), encoded by OUO_RS05530.
- H2O + O-Acylcarnitine ⇌ R total + L-Carnitine + H+ in the cytoplasm. O-Acylcarnitine acylhydrolase, encoded by WP_000542198.1.
- acyl carrier protein + Acetyl-CoA ⇌ Acetyl-ACP + CoA in the cytoplasm. Acetyl Coenzyme A Acp Transacylase (EC 2.3.1.38), encoded by OUO_RS04920 and OUO_RS03105.

Subsystem: Fatty acid oxidation